A KEGG organism pathway
Organism: Zea mays (maize) (Eukaryotes > Plants > Monocots > Grass family) (part 6 of 14)
Derived from the reference map by orthology, which does not show that the pathway is active here.

Reaction sequence 69:
2) Geranyl diphosphate + Isopentenyl diphosphate <=> trans,trans-Farnesyl diphosphate. Geranyl diphosphate + Isopentenyl diphosphate <=> Diphosphate + trans,trans-Farnesyl diphosphate (R02003, EC 2.5.1.10). Catalysed by farnesyl diphosphate synthase: 100192004, 100273420, 541903; geranylgeranyl diphosphate synthase, type II: 100502523, 100502524, 100502542, 100502545, 103653897.
3) trans,trans-Farnesyl diphosphate + Isopentenyl diphosphate <=> Geranylgeranyl diphosphate. trans,trans-Farnesyl diphosphate + Isopentenyl diphosphate <=> Diphosphate + Geranylgeranyl diphosphate (R02061, EC 2.5.1.29). Catalysed by geranylgeranyl diphosphate synthase, type II: 100502523, 100502524, 100502542, 100502545, 103653897.

Reaction sequence 70:
1) 1D-myo-Inositol 1,3,4-trisphosphate <=> 1D-myo-Inositol 1,3,4,6-tetrakisphosphate. ATP + 1D-myo-Inositol 1,3,4-trisphosphate <=> ADP + 1D-myo-Inositol 1,3,4,6-tetrakisphosphate (R03429, EC 2.7.1.159). Catalysed by inositol-1,3,4-trisphosphate 5/6-kinase / inositol-tetrakisphosphate 1-kinase: 100194132, 100282774, 100282992, 103627151, 732818; inositol-1,3,4-trisphosphate 5/6-kinase: 100279891.
2) 1D-myo-Inositol 1,3,4,6-tetrakisphosphate <=> 1D-myo-Inositol 1,3,4,5,6-pentakisphosphate. ATP + 1D-myo-Inositol 1,3,4,6-tetrakisphosphate <=> ADP + 1D-myo-Inositol 1,3,4,5,6-pentakisphosphate (R03478, EC 2.7.1.140). Catalysed by inositol-polyphosphate multikinase: 100280570, 103626177, 103631504, 103636799.
3) 1D-myo-Inositol 1,3,4,5,6-pentakisphosphate <=> Phytic acid. Phytic acid + ADP <=> 1D-myo-Inositol 1,3,4,5,6-pentakisphosphate + ATP (R05202, EC 2.7.1.158). Catalysed by inositol-pentakisphosphate 2-kinase: 100126363, 100501721.

Reaction sequence 71:
1) Naringenin <=> Dihydrokaempferol. Naringenin + 2-Oxoglutarate + Oxygen <=> Dihydrokaempferol + Succinate + CO2 (R02444, EC 1.14.11.9). Catalysed by naringenin 3-dioxygenase: 542712.
2) Dihydrokaempferol <=> cis-3,4-Leucopelargonidin. cis-3,4-Leucopelargonidin + NADP+ <=> Dihydrokaempferol + NADPH + H+ (R03123, EC 1.1.1.219). Catalysed by bifunctional dihydroflavonol 4-reductase/flavanone 4-reductase: 100272982, A1 (100286107).
3) cis-3,4-Leucopelargonidin <=> Pelargonidin. cis-3,4-Leucopelargonidin + 2-Oxoglutarate + Oxygen <=> Pelargonidin + Succinate + CO2 + 2 H2O (R04276, EC 1.14.20.4). Catalysed by anthocyanidin synthase: 100127010.

Reaction sequence 72:
1) L-Glutamate <=> L-Glutamyl 5-phosphate. ATP + L-Glutamate <=> ADP + L-Glutamyl 5-phosphate (R00239, EC 2.7.2.11). Catalysed by delta-1-pyrroline-5-carboxylate synthetase: 100280719, 103630430, 778431.
2) L-Glutamyl 5-phosphate <=> L-Glutamate 5-semialdehyde. L-Glutamate 5-semialdehyde + Orthophosphate + NADP+ <=> L-Glutamyl 5-phosphate + NADPH + H+ (R03313, EC 1.2.1.41). Catalysed by delta-1-pyrroline-5-carboxylate synthetase: 100280719, 103630430, 778431.
3) L-Glutamate 5-semialdehyde <=> (S)-1-Pyrroline-5-carboxylate. L-Glutamate 5-semialdehyde <=> (S)-1-Pyrroline-5-carboxylate + H2O (R03314). Non-enzymatic.
4) (S)-1-Pyrroline-5-carboxylate <=> L-Proline. Reaction R01251 (606449), as in step 3 of reaction sequence 60.

Reaction sequence 73:
1) Triacylglycerol <=> 1,2-Diacyl-sn-glycerol. Triacylglycerol + H2O <=> 1,2-Diacyl-sn-glycerol + Fatty acid (R02250, EC 3.1.1.3). Catalysed by TAG lipase / steryl ester hydrolase / phospholipase A2 / LPA acyltransferase: 100382466, 103636624.
2) 1,2-Diacyl-sn-glycerol <=> 1-Acylglycerol. 1,2-Diacyl-sn-glycerol + H2O <=> 1-Acylglycerol + Fatty acid (R02687, EC 3.1.1.3). Catalysed by TAG lipase / steryl ester hydrolase / phospholipase A2 / LPA acyltransferase: 100382466, 103636624.
3) 1-Acylglycerol <=> Glycerol. 1-Acylglycerol + H2O <=> Glycerol + Fatty acid (R01351, EC 3.1.1.23). Catalysed by acylglycerol lipase: 100191177, 100272277, 100279712, 103632711, 103651036, 109941956.

Reaction sequence 74:
1) Choline <=> Betaine aldehyde. Choline + Oxygen + 2 Reduced ferredoxin + 2 H+ <=> Betaine aldehyde + 2 H2O + 2 Oxidized ferredoxin (R07409, EC 1.14.15.7). Catalysed by choline monooxygenase: 778432.
2) Betaine aldehyde <=> Betaine. Betaine aldehyde + NAD+ + H2O <=> Betaine + NADH + 2 H+ (R02565, EC 1.2.1.8). Catalysed by betaine-aldehyde dehydrogenase: AMADH1A (100302679), 541949, 606443; aldehyde dehydrogenase family 7 member A1: 100282748. Alternatively: Betaine aldehyde + NADP+ + H2O <=> Betaine + NADPH + 2 H+ (R02566, EC 1.2.1.8). Catalysed by betaine-aldehyde dehydrogenase: AMADH1A, 541949, 606443; aldehyde dehydrogenase family 7 member A1: 100282748.

Reaction sequence 75:
1) Nitrate <=> Nitrite. Nitrite + NAD+ + H2O <=> Nitrate + NADH + H+ (R00794, EC 1.7.1.1, 1.7.1.2). Catalysed by nitrate reductase (NAD(P)H): NAR (100383210), 103643134, 103654219, 109939975, NNR1 (542278). Alternatively: Nitrite + NADP+ + H2O <=> Nitrate + NADPH + H+ (R00796, EC 1.7.1.2, 1.7.1.3). Catalysed by nitrate reductase (NAD(P)H): NAR, 103643134, 103654219, 109939975, NNR1.
2) Nitrite <=> Ammonia. Ammonia + 2 H2O + 6 Oxidized ferredoxin <=> Nitrite + 6 Reduced ferredoxin + 6 H+ (R00790, EC 1.7.7.1). Catalysed by ferredoxin-nitrite reductase: 103627781, 542264.

Reaction sequence 76:
1) Pectin <=> Pectate. Pectin + n H2O <=> n Methanol + Pectate (R02362, EC 3.1.1.11). Catalysed by pectinesterase: 100191701, 100192787, 100277001, 100280285, 100281178, 100284955, 100284984, 100381490, 103627040, 103627042, 103630641, 103633411, 103633554, 103635516, 103635870, 103636111, 103636664, 103639495, 103640441, 103650113, 107546770, 107648854, 111590550, 542462.
2) Pectate <=> Digalacturonate. Pectate + H2O <=> Digalacturonate + Pectate (R02360, EC 3.2.1.15). Catalysed by polygalacturonase: 100273291, 100274254, 100283875, 103644217, 103644218, 103644219.
3) Digalacturonate <=> D-Galacturonate. Digalacturonate + H2O <=> 2 D-Galacturonate (R07413, EC 3.2.1.67). Catalysed by galacturan 1,4-alpha-galacturonidase: 100191230, 100273711, 100273946, 100285881, 103626843, 103626848, 103629730, 103629733, 103629734, 103629735, 103629743, 103631311, 103639332, 103653359, 118471932, 118472051, 118472225, 118472226, 118472227, 118472228, 118472230, 118472311, 118475612, 118475740, 542387, 732772.

Reaction sequence 77:
1) Ethanolamine <=> Ethanolamine phosphate. ATP + Ethanolamine <=> ADP + Ethanolamine phosphate (R01468, EC 2.7.1.82). Catalysed by ethanolamine kinase: 100193605, 100280298; choline/ethanolamine kinase: 100192922, 100279839, 100286064.
2) Ethanolamine phosphate <=> CDP-ethanolamine. CTP + Ethanolamine phosphate <=> Diphosphate + CDP-ethanolamine (R02038, EC 2.7.7.14). Catalysed by ethanolamine-phosphate cytidylyltransferase: 100384780, 103654297, 109942973.
3) CDP-ethanolamine <=> Phosphatidylethanolamine. CDP-ethanolamine + 1,2-Diacyl-sn-glycerol <=> CMP + Phosphatidylethanolamine (R02057, EC 2.7.8.1). Catalysed by ethanolaminephosphotransferase: 100285552, 103625689.

Reaction sequence 78:
1) Carbamoyl phosphate + L-Ornithine <=> L-Citrulline. Carbamoyl phosphate + L-Ornithine <=> Orthophosphate + L-Citrulline (R01398, EC 2.1.3.3). Catalysed by ornithine carbamoyltransferase: 100280306, 100284885.
2) L-Citrulline + L-Aspartate <=> N-(L-Arginino)succinate. ATP + L-Citrulline + L-Aspartate <=> AMP + Diphosphate + N-(L-Arginino)succinate (R01954, EC 6.3.4.5). Catalysed by argininosuccinate synthase: 100274106.
3) N-(L-Arginino)succinate <=> L-Arginine + Fumarate. N-(L-Arginino)succinate <=> Fumarate + L-Arginine (R01086, EC 4.3.2.1). Catalysed by argininosuccinate lyase: 100191977.

Reaction sequence 79:
1) UDP-glucose <=> UDP-glucuronate. UDP-glucose + H2O + 2 NAD+ <=> UDP-glucuronate + 2 NADH + 2 H+ (R00286, EC 1.1.1.22). Catalysed by UDPglucose 6-dehydrogenase: 100279549, 100282847, 100285497.
2) UDP-glucuronate <=> UDP-D-xylose. UDP-glucuronate <=> UDP-D-xylose + CO2 (R01384, EC 4.1.1.35). Catalysed by UDP-glucuronate decarboxylase: 100191862, 100193447, 100272553, 100273781, 100279339, 100284854, 103630226, 103634175, 103636518, 103645214; UDP-apiose/xylose synthase: 100282841, 542159.
3) UDP-D-xylose <=> UDP-L-arabinose. UDP-L-arabinose <=> UDP-D-xylose (R01473, EC 5.1.3.5). Catalysed by UDP-arabinose 4-epimerase: 100280696, 100304323, 100383103, 100383292.

Reaction sequence 80:
1) D-Glucose 1-phosphate <=> UDP-glucose. Reaction R00289 (100191463, 100191846, 100382295, 100285949, 100382378, 103625925, 109939773, 103635785), as in step 1 of reaction sequence 48.
2) UDP-glucose <=> UDP-6-sulfoquinovose. UDP-glucose + Sulfite <=> UDP-6-sulfoquinovose + H2O (R05775, EC 3.13.1.1). Catalysed by UDP-sulfoquinovose synthase: 100282424.
3) UDP-6-sulfoquinovose + 1,2-Diacyl-sn-glycerol <=> Sulfoquinovosyldiacylglycerol. UDP-6-sulfoquinovose + 1,2-Diacyl-sn-glycerol <=> Sulfoquinovosyldiacylglycerol + UDP (R06867). Catalysed by sulfoquinovosyltransferase: 100192061, 100277683, 100283642, 103634168.

Reaction sequence 81:
1) UDP-glucose <=> UDP-4-dehydro-6-deoxy-D-glucose. UDP-glucose <=> UDP-4-dehydro-6-deoxy-D-glucose + H2O (R00293, EC 4.2.1.76). Catalysed by UDP-glucose 4,6-dehydratase: sm1 (100191391), 100285088, 103634467, 109939248, 118473163.
2) UDP-4-dehydro-6-deoxy-D-glucose <=> UDP-4-keto-rhamnose (R08704, EC 1.1.1.-, 5.1.3.-). Catalysed by 3,5-epimerase/4-reductase: 100286359.
3) UDP-4-keto-rhamnose <=> UDP-L-rhamnose. UDP-4-keto-rhamnose + NADPH + H+ <=> UDP-L-rhamnose + NADP+ (R08705, EC 1.1.1.-). Catalysed by 3,5-epimerase/4-reductase: 100286359.

Reaction sequence 82:
1) Sulfate <=> Adenylyl sulfate. ATP + Sulfate <=> Diphosphate + Adenylyl sulfate (R00529, EC 2.7.7.4). Catalysed by 3'-phosphoadenosine 5'-phosphosulfate synthase: 100281036, 103625889, 103643994.
2) Adenylyl sulfate <=> Sulfite. AMP + Sulfite + Glutathione disulfide <=> Adenylyl sulfate + 2 Glutathione (R05717, EC 1.8.4.9). Catalysed by adenylyl-sulfate reductase (glutathione): 103647705, 606419.
3) Sulfite <=> Hydrogen sulfide. Hydrogen sulfide + 6 Oxidized ferredoxin + 3 H2O <=> Sulfite + 6 Reduced ferredoxin + 6 H+ (R00859, EC 1.8.7.1). Catalysed by sulfite reductase (ferredoxin): 542221.

Reaction sequence 83:
1) L-Serine <=> O-Acetyl-L-serine. L-Serine + Acetyl-CoA <=> O-Acetyl-L-serine + CoA (R00586, EC 2.3.1.30). Catalysed by serine O-acetyltransferase: 103631673, 541958, 541959, 542499.
2) O-Acetyl-L-serine + Hydrogen sulfide <=> L-Cysteine. O-Acetyl-L-serine + Hydrogen sulfide <=> L-Cysteine + Acetate (R00897, EC 2.5.1.47). Catalysed by cysteine synthase: 100193476, 100216991, 100272829, 100280321, 100502310, 103638079, 103646469, 109939155, 109942192, 542438; L-3-cyanoalanine synthase/ cysteine synthase: 100216722.

Reaction sequence 84:
1) L-Arginine <=> L-Ornithine. L-Arginine + H2O <=> L-Ornithine + Urea (R00551, EC 3.5.3.1). Catalysed by arginase: 100272721.
2) L-Ornithine <=> Putrescine. L-Ornithine <=> Putrescine + CO2 (R00670, EC 4.1.1.17). Catalysed by ornithine decarboxylase: 100274319, 103633099, 103648076.

Reaction sequence 85:
1) L-Glutamate <=> gamma-L-Glutamyl-L-cysteine. ATP + L-Glutamate + L-Cysteine <=> ADP + Orthophosphate + gamma-L-Glutamyl-L-cysteine (R00894, EC 6.3.2.2). Catalysed by glutamate---cysteine ligase: 100381846, 542026.
2) gamma-L-Glutamyl-L-cysteine <=> Glutathione. ATP + gamma-L-Glutamyl-L-cysteine + Glycine <=> ADP + Orthophosphate + Glutathione (R00497, EC 6.3.2.3). Catalysed by glutathione synthase: 100273590, 542055.

Reaction sequence 86:
1) Sphingosine <=> Sphingosine 1-phosphate. Sphingosine + ATP <=> Sphingosine 1-phosphate + ADP (R01926, EC 2.7.1.91). Catalysed by sphingosine kinase: 100284895, 100383275.
2) Sphingosine 1-phosphate <=> Ethanolamine phosphate. Sphingosine 1-phosphate <=> Ethanolamine phosphate + Hexadecenal (R06516, EC 4.1.2.27). Catalysed by sphinganine-1-phosphate aldolase: 100281847.

Reaction sequence 87:
1) Homogentisate + all-trans-Nonaprenyl diphosphate <=> 2-Methyl-6-solanyl-1,4-benzoquinol. Homogentisate + all-trans-Nonaprenyl diphosphate <=> 2-Methyl-6-solanyl-1,4-benzoquinol + Diphosphate + CO2 (R08782, EC 2.5.1.117). Catalysed by homogentisate solanesyltransferase: 100280305.
2) 2-Methyl-6-solanyl-1,4-benzoquinol <=> Plastoquinol-9. S-Adenosyl-L-methionine + 2-Methyl-6-solanyl-1,4-benzoquinol <=> S-Adenosyl-L-homocysteine + Plastoquinol-9 (R10709, EC 2.1.1.295). Catalysed by MPBQ/MSBQ methyltransferase: 100284931.

Reaction sequence 88:
1) L-Arabinose <=> beta-L-Arabinose 1-phosphate. ATP + L-Arabinose <=> ADP + beta-L-Arabinose 1-phosphate (R01754, EC 2.7.1.46). Catalysed by L-arabinokinase: 103626414, 103654924.
2) beta-L-Arabinose 1-phosphate <=> UDP-L-arabinose. UTP + beta-L-Arabinose 1-phosphate <=> Diphosphate + UDP-L-arabinose (R03077, EC 2.7.7.64). Catalysed by UDP-sugar pyrophosphorylase: 100285949, 100382378, 103625925, 109939773.

Reaction sequence 89:
1) GDP-mannose <=> GDP-4-dehydro-6-deoxy-D-mannose. GDP-mannose <=> GDP-4-dehydro-6-deoxy-D-mannose + H2O (R00888, EC 4.2.1.47). Catalysed by GDPmannose 4,6-dehydratase: 100282677, 103638108.
2) GDP-4-dehydro-6-deoxy-D-mannose <=> GDP-L-fucose. GDP-L-fucose + NADP+ <=> GDP-4-dehydro-6-deoxy-D-mannose + NADPH + H+ (R05692, EC 1.1.1.271). Catalysed by GDP-L-fucose synthase: 100283867.

Reaction sequence 90:
1) L-Fucose <=> L-Fucose 1-phosphate. ATP + L-Fucose <=> ADP + L-Fucose 1-phosphate (R03161, EC 2.7.1.52). Catalysed by fucokinase / fucose-1-phosphate guanylyltransferase: 100381824.
2) L-Fucose 1-phosphate <=> GDP-L-fucose. GTP + L-Fucose 1-phosphate <=> Diphosphate + GDP-L-fucose (R01951, EC 2.7.7.30). Catalysed by fucokinase / fucose-1-phosphate guanylyltransferase: 100381824.

Reaction sequence 91 (genes listed for only part of it):
1) trans,trans-Farnesyl diphosphate <=> Presqualene diphosphate. 2 trans,trans-Farnesyl diphosphate <=> Diphosphate + Presqualene diphosphate (R00702, EC 2.5.1.21). Catalysed by farnesyl-diphosphate farnesyltransferase: 100191601, 541614.
2) Presqualene diphosphate <=> Squalene. Presqualene diphosphate + NADPH + H+ <=> Diphosphate + Squalene + NADP+ (R02872, EC 2.5.1.21). Catalysed by farnesyl-diphosphate farnesyltransferase: 100191601, 541614.
3) Squalene <=> (S)-2,3-Epoxysqualene. Squalene + Oxygen + [Reduced NADPH---hemoprotein reductase] <=> (S)-2,3-Epoxysqualene + [Oxidized NADPH---hemoprotein reductase] + H2O (R02874, EC 1.14.14.17). Catalysed by squalene monooxygenase: 100274333, 100285558.
4) (S)-2,3-Epoxysqualene <=> Lanosterol. Reaction R03199. No gene is listed for this step.
5) Lanosterol <=> 4,4-Dimethyl-5alpha-cholesta-8,14,24-trien-3beta-ol. Lanosterol + 3 [Reduced NADPH---hemoprotein reductase] + 3 Oxygen <=> 4,4-Dimethyl-5alpha-cholesta-8,14,24-trien-3beta-ol + Formate + 3 [Oxidized NADPH---hemoprotein reductase] + 4 H2O (R05640, EC 1.14.14.154). Catalysed by sterol 14alpha-demethylase: 100191975, 100273258, 100382691, 100383359, 103635655, 103652962, 109946003.
6) 4,4-Dimethyl-5alpha-cholesta-8,14,24-trien-3beta-ol <=> 14-Demethyllanosterol. 14-Demethyllanosterol + NADP+ <=> 4,4-Dimethyl-5alpha-cholesta-8,14,24-trien-3beta-ol + NADPH + H+ (R05639, EC 1.3.1.70). Catalysed by Delta14-sterol reductase: 100281352.
7) 14-Demethyllanosterol <=> 4alpha-Methylzymosterol-4-carboxylate. Reaction R07509. No gene is listed for this step.
8) 4alpha-Methylzymosterol-4-carboxylate <=> 3-Keto-4-methylzymosterol. Reaction R07494. No gene is listed for this step.
9) 3-Keto-4-methylzymosterol <=> 4alpha-Methylzymosterol. Reaction R07495. No gene is listed for this step.
10) 4alpha-Methylzymosterol <=> 4alpha-Carboxy-5alpha-cholesta-8,24-dien-3beta-ol. Reaction R12403. No gene is listed for this step.
11) 4alpha-Carboxy-5alpha-cholesta-8,24-dien-3beta-ol <=> Zymosterone. Reaction R12404. No gene is listed for this step.
12) Zymosterone <=> Zymosterol. Reaction R12405. No gene is listed for this step.
13) Zymosterol <=> 5alpha-Cholest-8-en-3beta-ol. Zymosterol + NADPH + H+ <=> 5alpha-Cholest-8-en-3beta-ol + NADP+ (R07498, EC 1.3.1.72). Catalysed by Delta24-sterol reductase: 542549.
14) 5alpha-Cholest-8-en-3beta-ol <=> Lathosterol. Lathosterol <=> 5alpha-Cholest-8-en-3beta-ol (R03353, EC 5.3.3.5). Catalysed by cholestenol Delta-isomerase: 103649921, 732747.
15) Lathosterol <=> 7-Dehydrocholesterol. Lathosterol + 2 Ferrocytochrome b5 + Oxygen + 2 H+ <=> 7-Dehydrocholesterol + 2 Ferricytochrome b5 + 2 H2O (R07215, EC 1.14.19.20). Catalysed by Delta7-sterol 5-desaturase: 100282407, 100282855.
16) 7-Dehydrocholesterol <=> Cholesterol. Cholesterol + NAD+ <=> 7-Dehydrocholesterol + NADH + H+ (R01451, EC 1.3.1.21). Catalysed by 7-dehydrocholesterol reductase: 100282098. Alternatively: Cholesterol + NADP+ <=> 7-Dehydrocholesterol + NADPH + H+ (R01456, EC 1.3.1.21). Catalysed by 7-dehydrocholesterol reductase: 100282098.

Reaction sequence 92:
1) 1-Phosphatidyl-D-myo-inositol <=> (GlcNAc)1 (Ino-P)1. UDP-N-acetyl-D-glucosamine + 1-Phosphatidyl-D-myo-inositol <=> UDP + G00143 (R05916, EC 2.4.1.198). Catalysed by phosphatidylinositol N-acetylglucosaminyltransferase subunit A: 100383334; phosphatidylinositol N-acetylglucosaminyltransferase subunit H: 100278194, 100304325; phosphatidylinositol N-acetylglucosaminyltransferase subunit C: 100273079; phosphatidylinositol N-acetylglucosaminyltransferase subunit Q: 100279447; phosphatidylinositol N-acetylglucosaminyltransferase subunit P: 103647350, 118471979.
2) (GlcNAc)1 (Ino-P)1 <=> (GlcN)1 (Ino-P)1. G00143 + H2O <=> G00144 + Acetate (R05917, EC 3.5.1.89). Catalysed by N-acetylglucosaminylphosphatidylinositol deacetylase: 100283695, 100381427.
3) (GlcN)1 (Ino-P)1 <=> (GlcN)1 (Ino(acyl)-P)1. G00144 + Palmitoyl-CoA <=> G00145 + CoA (R05918, EC 2.3.-.-). Catalysed by glucosaminylphosphatidylinositol acyltransferase: 100216561, 100273831.
4) (GlcN)1 (Ino(acyl)-P)1 <=> (GlcN)1 (Ino(acyl)-P)1 (Man)1. Dolichyl phosphate D-mannose + G00145 <=> Dolichyl phosphate + G00146 (R05919, EC 2.4.1.-). Catalysed by GPI mannosyltransferase 1 subunit M: 100193858; GPI mannosyltransferase 1 subunit X: 100275459.
5) (GlcN)1 (Ino(acyl)-P)1 (Man)1 <=> (GlcN)1 (Ino(acyl)-P)1 (Man)2. G00146 + Dolichyl phosphate D-mannose <=> G13128 + Dolichyl phosphate (R12350, EC 2.4.1.-). Catalysed by GPI mannosyltransferase 2: 103649516, 103651634.
6) (GlcN)1 (Ino(acyl)-P)1 (Man)2 <=> (GlcN)1 (Ino(acyl)-P)1 (Man)2 (EtN)1 (P)1. G13128 + Phosphatidylethanolamine <=> G00148 + 1,2-Diacyl-sn-glycerol (R12351, EC 2.7.-.-). Catalysed by GPI ethanolamine phosphate transferase 1: 103627347.
7) (GlcN)1 (Ino(acyl)-P)1 (Man)2 (EtN)1 (P)1 <=> (GlcN)1 (Ino(acyl)-P)1 (Man)3 (EtN)1 (P)1. Dolichyl phosphate D-mannose + G00148 <=> Dolichyl phosphate + G00149 (R05922, EC 2.4.1.-). Catalysed by GPI mannosyltransferase 3: 100192477, 103626518.
8) (GlcN)1 (Ino(acyl)-P)1 (Man)3 (EtN)1 (P)1 <=> (GlcN)1 (Ino(acyl)-P)1 (Man)3 (EtN)2 (P)2. Phosphatidylethanolamine + G00149 <=> 1,2-Diacyl-sn-glycerol + G13044 (R08107, EC 2.7.-.-). Catalysed by GPI ethanolamine phosphate transferase 2/3 subunit F: 100192727, 100280817; GPI ethanolamine phosphate transferase 3 subunit O: 103649951.
9) (GlcN)1 (Ino(acyl)-P)1 (Man)3 (EtN)2 (P)2 <=> (GlcN)1 (Ino(acyl)-P)1 (Man)3 (EtN)3 (P)3. Phosphatidylethanolamine + G13044 <=> 1,2-Diacyl-sn-glycerol + G13152 (R12702, EC 2.7.-.-). Catalysed by GPI ethanolamine phosphate transferase 2/3 subunit F: 100192727, 100280817; ethanolamine phosphate transferase 2 subunit G: 103627820.

Reaction sequence 93 (genes listed for only part of it):
1) Malonyl-[acyl-carrier protein] <=> Malonyl-[acp] methyl ester. Reaction R09543. No gene is listed for this step.
2) Malonyl-[acp] methyl ester <=> 3-Ketoglutaryl-[acp] methyl ester. Malonyl-[acp] methyl ester + Malonyl-[acyl-carrier protein] <=> 3-Ketoglutaryl-[acp] methyl ester + CO2 + Acyl-carrier protein (R10115, EC 2.3.1.179). Catalysed by 3-oxoacyl-[acyl-carrier-protein] synthase II: 100193451, 100274137, 100279707, 100279917, 100280304, 100383498.
3) 3-Ketoglutaryl-[acp] methyl ester <=> 3-Hydroxyglutaryl-[acp] methyl ester. 3-Ketoglutaryl-[acp] methyl ester + NADPH + H+ <=> 3-Hydroxyglutaryl-[acp] methyl ester + NADP+ (R10116, EC 1.1.1.100). Catalysed by 3-oxoacyl-[acyl-carrier protein] reductase: 100273168, 100274506, 100277126, 100284513, 100285342, 100285462, 103631989, 103646607.
4) 3-Hydroxyglutaryl-[acp] methyl ester <=> Enoylglutaryl-[acp] methyl ester. 3-Hydroxyglutaryl-[acp] methyl ester <=> Enoylglutaryl-[acp] methyl ester + H2O (R10117, EC 4.2.1.59). Catalysed by 3-hydroxyacyl-[acyl-carrier-protein] dehydratase: 100273566, 100283232.
5) Enoylglutaryl-[acp] methyl ester <=> Glutaryl-[acp] methyl ester. Enoylglutaryl-[acp] methyl ester + NADPH + H+ <=> Glutaryl-[acp] methyl ester + NADP+ (R10118, EC 1.3.1.10). Catalysed by enoyl-[acyl-carrier protein] reductase I: 100192829, 100193519.
6) Glutaryl-[acp] methyl ester <=> 3-Ketopimeloyl-[acp] methyl ester. Glutaryl-[acp] methyl ester + Malonyl-[acyl-carrier protein] <=> 3-Ketopimeloyl-[acp] methyl ester + CO2 + Acyl-carrier protein (R10119, EC 2.3.1.179). Catalysed by 3-oxoacyl-[acyl-carrier-protein] synthase II: 100193451, 100274137, 100279707, 100279917, 100280304, 100383498.
7) 3-Ketopimeloyl-[acp] methyl ester <=> 3-Hydroxypimeloyl-[acp] methyl ester. 3-Ketopimeloyl-[acp] methyl ester + NADPH + H+ <=> 3-Hydroxypimeloyl-[acp] methyl ester + NADP+ (R10120, EC 1.1.1.100). Catalysed by 3-oxoacyl-[acyl-carrier protein] reductase: 100273168, 100274506, 100277126, 100284513, 100285342, 100285462, 103631989, 103646607.
8) 3-Hydroxypimeloyl-[acp] methyl ester <=> Enoylpimeloyl-[acp] methyl ester. 3-Hydroxypimeloyl-[acp] methyl ester <=> Enoylpimeloyl-[acp] methyl ester + H2O (R10121, EC 4.2.1.59). Catalysed by 3-hydroxyacyl-[acyl-carrier-protein] dehydratase: 100273566, 100283232.
9) Enoylpimeloyl-[acp] methyl ester <=> Pimeloyl-[acyl-carrier protein] methyl ester. Enoylpimeloyl-[acp] methyl ester + NADPH + H+ <=> Pimeloyl-[acyl-carrier protein] methyl ester + NADP+ (R10122, EC 1.3.1.10). Catalysed by enoyl-[acyl-carrier protein] reductase I: 100192829, 100193519.
10) Pimeloyl-[acyl-carrier protein] methyl ester <=> Pimeloyl-[acyl-carrier protein]. Reaction R09725. No gene is listed for this step.

Reaction sequence 94 (genes listed for only part of it):
1) L-Glutamyl-tRNA(Glu) <=> (S)-4-Amino-5-oxopentanoate. Reaction R04109 (100191548, 100193466, 103626130), as in step 2 of reaction sequence 19.
2) (S)-4-Amino-5-oxopentanoate <=> 5-Aminolevulinate. Reaction R02272 (100193482), as in step 3 of reaction sequence 19.
3) 5-Aminolevulinate <=> Porphobilinogen. Reaction R00036 (100284052), as in step 4 of reaction sequence 19.
4) Porphobilinogen <=> Hydroxymethylbilane. Reaction R00084 (100191140, 100284619), as in step 5 of reaction sequence 19.
5) Hydroxymethylbilane <=> Uroporphyrinogen III. Reaction R03165 (100192907), as in step 6 of reaction sequence 19.
6) Uroporphyrinogen III <=> Coproporphyrinogen III. Reaction R03197 (100192850, 100383208, 118473148, 118473149, 118473150, 542606), as in step 7 of reaction sequence 19.
7) Coproporphyrinogen III <=> Coproporphyrin III. Coproporphyrinogen III + 3 Oxygen <=> Coproporphyrin III + 3 Hydrogen peroxide (R04178, EC 1.3.3.15). Catalysed by protoporphyrinogen/coproporphyrinogen III oxidase: 541866, 542554.
8) Coproporphyrin III <=> Fe-coproporphyrin III. Fe-coproporphyrin III + 2 H+ <=> Coproporphyrin III + Fe2+ (R11329, EC 4.99.1.9). Catalysed by protoporphyrin/coproporphyrin ferrochelatase: 100191436, 100216845, 100284108.
9) Fe-coproporphyrin III <=> Heme. Reaction R11522. No gene is listed for this step.

Reaction sequence 95 (genes listed for only part of it):
1) UDP-N-acetyl-alpha-D-glucosamine <=> UDP-3-O-(3-hydroxytetradecanoyl)-N-acetylglucosamine. (3R)-3-Hydroxytetradecanoyl-[acyl-carrier protein] + UDP-N-acetyl-alpha-D-glucosamine <=> Acyl-carrier protein + UDP-3-O-(3-hydroxytetradecanoyl)-N-acetylglucosamine (R04567, EC 2.3.1.129). Catalysed by UDP-N-acetylglucosamine acyltransferase: 100272846.
2) UDP-3-O-(3-hydroxytetradecanoyl)-N-acetylglucosamine <=> UDP-3-O-(3-hydroxytetradecanoyl)-D-glucosamine. UDP-3-O-(3-hydroxytetradecanoyl)-N-acetylglucosamine + H2O <=> UDP-3-O-(3-hydroxytetradecanoyl)-D-glucosamine + Acetate (R04587, EC 3.5.1.108). Catalysed by UDP-3-O-[3-hydroxymyristoyl] N-acetylglucosamine deacetylase: 103644520.
3) UDP-3-O-(3-hydroxytetradecanoyl)-D-glucosamine <=> UDP-2,3-bis(3-hydroxytetradecanoyl)glucosamine. UDP-3-O-(3-hydroxytetradecanoyl)-D-glucosamine + (3R)-3-Hydroxytetradecanoyl-[acyl-carrier protein] <=> UDP-2,3-bis(3-hydroxytetradecanoyl)glucosamine + Acyl-carrier protein (R04550, EC 2.3.1.191). Catalysed by UDP-3-O-[3-hydroxymyristoyl] glucosamine N-acyltransferase: 100279364.
4) UDP-2,3-bis(3-hydroxytetradecanoyl)glucosamine <=> Lipid X. Reaction R04549. No gene is listed for this step.
5) UDP-2,3-bis(3-hydroxytetradecanoyl)glucosamine + Lipid X <=> Lipid A disaccharide. UDP-2,3-bis(3-hydroxytetradecanoyl)glucosamine + Lipid X <=> UDP + Lipid A disaccharide (R04606, EC 2.4.1.182). Catalysed by lipid-A-disaccharide synthase: 100272521.
6) Lipid A disaccharide <=> 2,3,2'3'-Tetrakis(3-hydroxytetradecanoyl)-D-glucosaminyl-1,6-beta-D-glucosamine 1,4'-bisphosphate. ATP + Lipid A disaccharide <=> ADP + 2,3,2'3'-Tetrakis(3-hydroxytetradecanoyl)-D-glucosaminyl-1,6-beta-D-glucosamine 1,4'-bisphosphate (R04657, EC 2.7.1.130). Catalysed by tetraacyldisaccharide 4'-kinase: 100272815.
7) 2,3,2'3'-Tetrakis(3-hydroxytetradecanoyl)-D-glucosaminyl-1,6-beta-D-glucosamine 1,4'-bisphosphate <=> 3-Deoxy-D-manno-octulosonyl-lipid IV(A). 2,3,2'3'-Tetrakis(3-hydroxytetradecanoyl)-D-glucosaminyl-1,6-beta-D-glucosamine 1,4'-bisphosphate + CMP-3-deoxy-D-manno-octulosonate <=> 3-Deoxy-D-manno-octulosonyl-lipid IV(A) + CMP (R04658, EC 2.4.99.12). Catalysed by 3-deoxy-D-manno-octulosonic-acid transferase: 100384169.
8) 3-Deoxy-D-manno-octulosonyl-lipid IV(A) <=> KDO2-lipid IVA. 3-Deoxy-D-manno-octulosonyl-lipid IV(A) + CMP-3-deoxy-D-manno-octulosonate <=> KDO2-lipid IVA + CMP (R05074, EC 2.4.99.13). Catalysed by 3-deoxy-D-manno-octulosonic-acid transferase: 100384169.
9) KDO2-lipid IVA <=> Lauroyl-KDO2-lipid IV(A). Reaction R05146. No gene is listed for this step.
10) Lauroyl-KDO2-lipid IV(A) <=> KDO2-lipid A. Reaction R05075. No gene is listed for this step.

Reaction sequence 96 (genes listed for only part of it):
1) L-Glutamyl-tRNA(Glu) <=> (S)-4-Amino-5-oxopentanoate. Reaction R04109 (100191548, 100193466, 103626130), as in step 2 of reaction sequence 19.
2) (S)-4-Amino-5-oxopentanoate <=> 5-Aminolevulinate. Reaction R02272 (100193482), as in step 3 of reaction sequence 19.
3) 5-Aminolevulinate <=> Porphobilinogen. Reaction R00036 (100284052), as in step 4 of reaction sequence 19.
4) Porphobilinogen <=> Hydroxymethylbilane. Reaction R00084 (100191140, 100284619), as in step 5 of reaction sequence 19.
5) Hydroxymethylbilane <=> Uroporphyrinogen III. Reaction R03165 (100192907), as in step 6 of reaction sequence 19.
6) Uroporphyrinogen III <=> Precorrin 2. 2 S-Adenosyl-L-methionine + Uroporphyrinogen III <=> 2 S-Adenosyl-L-homocysteine + Precorrin 2 (R03194, EC 2.1.1.107). Catalysed by uroporphyrin-III C-methyltransferase: 100217089, 542745.
7) Precorrin 2 <=> Sirohydrochlorin. Reaction R03947. No gene is listed for this step.
8) Sirohydrochlorin <=> Siroheme. Siroheme + 2 H+ <=> Fe2+ + Sirohydrochlorin (R02864, EC 4.99.1.4). Catalysed by sirohydrochlorin ferrochelatase: 100193969, 103646014.

Reaction sequence 97 (genes listed for only part of it):
1) Chorismate <=> Isochorismate (R01717, EC 5.4.4.2). Catalysed by menaquinone-specific isochorismate synthase: 100275708.
2) Isochorismate <=> 2-Succinyl-5-enolpyruvyl-6-hydroxy-3-cyclohexene-1-carboxylate. Reaction R08165. No gene is listed for this step.
3) 2-Succinyl-5-enolpyruvyl-6-hydroxy-3-cyclohexene-1-carboxylate <=> (1R,6R)-6-Hydroxy-2-succinylcyclohexa-2,4-diene-1-carboxylate. Reaction R08166. No gene is listed for this step.
4) (1R,6R)-6-Hydroxy-2-succinylcyclohexa-2,4-diene-1-carboxylate <=> 2-Succinylbenzoate. Reaction R04031. No gene is listed for this step.
5) 2-Succinylbenzoate <=> 2-Succinylbenzoyl-CoA. ATP + 2-Succinylbenzoate + CoA <=> AMP + Diphosphate + 2-Succinylbenzoyl-CoA (R04030, EC 6.2.1.26). Catalysed by o-succinylbenzoate---CoA ligase: 100275595.
6) 2-Succinylbenzoyl-CoA <=> 1,4-Dihydroxy-2-naphthoyl-CoA. 2-Succinylbenzoyl-CoA <=> 1,4-Dihydroxy-2-naphthoyl-CoA + H2O (R07263, EC 4.1.3.36). Catalysed by naphthoate synthase: 100304279.
7) 1,4-Dihydroxy-2-naphthoyl-CoA <=> 1,4-Dihydroxy-2-naphthoate. 1,4-Dihydroxy-2-naphthoyl-CoA + H2O <=> 1,4-Dihydroxy-2-naphthoate + CoA (R07262, EC 3.1.2.28). Catalysed by 1,4-dihydroxy-2-naphthoyl-CoA hydrolase: 100191529, 100277871, 100283760, 100383169.

The pathway described above: Metabolic pathways - Zea mays (maize)
KEGG pathway zma01100
